One subsystem of EMBL GEMs Clostridium asparagiforme DSM 15981, a genome-scale metabolic model of Clostridium asparagiforme DSM 15981: 9 reactions and 7 genes.
The model file names no subsystems; reactions are grouped by the subsystem or pathway that their identifiers have in BiGG, VMH, KEGG or MetaCyc, so a group may be only a fragment of its pathway.

1. Acetylornithine deacetylase, EC 3.5.1.14, 3.5.1.16
   N2-Acetyl-L-ornithine + H2O => Acetate + L Ornithine  (cytosol)
   Genes: NQ535_RS05110 [WP_007716816_1]

2. Ornithine transacetylase, EC 2.3.1.35
   N2-Acetyl-L-ornithine + L-Glutamate <=> N-Acetyl-L-glutamate + L Ornithine  (cytosol)

3. D alanyl aminopeptidase, EC 3.4.13.22
   D-Alanyl-D-alanine + H2O => 2 D-Alanine  (extracellular space)
   Genes: NQ535_RS04975 [WP_007716880_1]

4. Histidinol phosphate transaminase, EC 2.6.1.9
   L-Glutamate + 3-(Imidazol-4-yl)-2-oxopropyl phosphate => 2-Oxoglutarate + H+ + L-Histidinol phosphate  (cytosol)
   Genes: NQ535_RS15790 [WP_007718428_1] or hisH [WP_040412082_1]

5. Phosphoribosyl AMP cyclohydrolase, EC 3.5.4.19
   H+ + H2O + 1-(5-Phosphoribosyl)-AMP => 1-(5-Phosphoribosyl)-5-[(5-phosphoribosylamino)methylideneamino]imidazole-4-carboxamide  (cytosol)
   Genes: hisIE [WP_007711377_1]

6. O succinylhomoserine lyase  methanethiol, EC 4.2.99.9
   O-Succinyl-L-homoserine + Methanethiol => H+ + L-Methionine + Succinate  (cytosol)

7. L methionine R oxide  H2O2
   Hydrogen peroxide + L-Methionine => H2O + L methionine R oxide  (cytosol)
   Genes: msrA [WP_007718311_1]

8. L methionine R oxide reductase  trdrd
   Reduced thioredoxin + L methionine R oxide => H2O + L-Methionine + Oxidized thioredoxin  (cytosol)
   Genes: msrA [WP_007718311_1]

9. Tryptophanase  L cysteine, EC 4.4.1.1, 4.4.1.28, 4.4.1.8
   L-Cysteine + H2O => H+ + Hydrogen sulfide + Ammonium + Pyruvate  (cytosol)
   Genes: WP_007708381.1

Subsystem: Amino acids and related molecules